Listeria_monocytogenes_serotype_7_SLCC_2482 (opencobra/cobratoolbox): Unassigned
Organism: Listeria monocytogenes serotype 7
3 reactions and 3 genes.

- ATP + D-glycerate -> H+ + ADP + 3-Phospho-D-glycerate in the cytosol. ATP:(R)-glycerate 3-phosphotransferase Glycine, serine and threonine metabolism EC:2.7.1.31, encoded by 863767.5.peg.2765 or 863767.5.peg.2859.
- NADP+ + Isocitrate <-> H+ + NADPH + oxalatosuccinate(3-) in the cytosol. Isocitrate:NADP+ oxidoreductase (decarboxylating) Citrate cycle (TCA cycle) EC:1.1.1.42, encoded by 863767.5.peg.1628.
- H+ + oxalatosuccinate(3-) -> CO2 + 2-Oxoglutarate in the cytosol. Oxalosuccinate:NADP+ oxidoreductase (decarboxylating) Citrate cycle (TCA cycle) EC:1.1.1.42, encoded by 863767.5.peg.1628.

Genes: 863767.5.peg.1628, 863767.5.peg.2765, 863767.5.peg.2859